Lipopolysaccharide biosynthesis - Micromonospora sp. B006
KEGG pathway micb00540
Organism: Micromonospora sp. B006 (Prokaryotes > Bacteria > Actinomycetota > Micromonospora)
The steps and any description are KEGG's general ones. This genome's genes are matched to them by orthology.
Class: Metabolism > Glycan biosynthesis and metabolism

Reactions
* Sedoheptulose 7-phosphate <=> D-glycero-beta-D-manno-Heptose 7-phosphate (R05645, EC 5.3.1.28). Catalysed by D-sedoheptulose 7-phosphate isomerase: MicB006_5288.
* D-glycero-beta-D-manno-Heptose 7-phosphate => D-glycero-beta-D-manno-Heptose 1,7-bisphosphate. ATP + D-glycero-beta-D-manno-Heptose 7-phosphate <=> ADP + D-glycero-beta-D-manno-Heptose 1,7-bisphosphate (R05646, EC 2.7.1.167). Catalysed by D-beta-D-heptose 7-phosphate kinase / D-beta-D-heptose 1-phosphate adenosyltransferase: MicB006_5289, MicB006_0485.
* D-glycero-beta-D-manno-Heptose 1-phosphate => ADP-D-glycero-beta-D-manno-heptose. ATP + D-glycero-beta-D-manno-Heptose 1-phosphate <=> Diphosphate + ADP-D-glycero-beta-D-manno-heptose (R05644, EC 2.7.7.70). Catalysed by D-beta-D-heptose 7-phosphate kinase / D-beta-D-heptose 1-phosphate adenosyltransferase: MicB006_5289, MicB006_0485.
* Sedoheptulose 7-phosphate <=> D-glycero-alpha-D-manno-Heptose 7-phosphate (R09769, EC 5.3.1.28). Catalysed by D-sedoheptulose 7-phosphate isomerase: MicB006_5288.
